Efferocytosis - Rhodopseudomonas palustris CGA009
KEGG pathway rpa04148
Organism: Rhodopseudomonas palustris CGA009 (Prokaryotes > Bacteria > Alphaproteobacteria > Rhodopseudomonas)
Genes are placed on KEGG's reference pathway by orthology. The organism may not use every step.
Class: Cellular Processes > Transport and catabolism

Genes:
rocF (TX73_024575): arginase [K01476; EC 3.5.3.1]
TX73_004485: type III PLP-dependent enzyme [K01581; EC 4.1.1.17]
TX73_010575: Orn/Lys/Arg decarboxylase N-terminal domain-containing protein [K01581; EC 4.1.1.17]
petA (TX73_005225): ubiquinol-cytochrome c reductase iron-sulfur subunit [K00411; EC 7.1.1.8]
petA (TX73_006120): ubiquinol-cytochrome c reductase iron-sulfur subunit [K00411; EC 7.1.1.8]
